# Phosphatidylethanolamine Biosynthesis PE(15:0/22:2(13Z,16Z)) (SMP0082310, PW083328)

Organism: Bos taurus
Category: Metabolite Pathway / Metabolic
Propagated by homology from SMP0015136

## Summary
Phosphatidylethanolamines (PE) are a class of phospholipids that incorporate a phosphoric acid headgroup into a diacylglycerol backbone. They are the second most abundant phospholipid in eukaryotic cell membranes, and contrary to phosphatidylcholine, it is concentrated with phosphatidylserine in the cell membrane's inner leaflet. In the visualization, all enzymes that are dark green in colour are membrane-localized. The first pathway synthesizes phosphatidylethanolamine from ethanolamine via the Kennedy pathway. First, the cytosol-localized enzyme choline/ethanolamine kinase catalyzes the conversion of choline into phosphocholine. Second, choline-phosphate cytidylyltransferase, localized to the endoplasmic reticulum membrane, catalyzes the conversion of phosphocholine to CDP-choline. Last, choline/ethanolaminephosphotransferase catalyzes phosphatidylcholine biosynthesis from CDP-choline. It requires either magnesium or manganese ions as cofactors. Phosphatidylethanolamine is also synthesized from phosphatidylserine at the mitochondrial inner membrane by phosphatidylserine decarboxylase. Phosphatidylserine, itself, is synthesized using a base-exchange reaction with phosphatidylcholine. This reaction is catalyzed by phosphatidylserine synthase which is located in the endoplasmic reticulum membrane.

## Proteins
Phosphatidylserine decarboxylase proenzyme, mitochondrial (PISD, Q58DH2); Ethanolamine-phosphate cytidylyltransferase (PCYT2, Q5EA75); Choline kinase alpha (CHKA, F1MI39); Phosphatidylserine synthase 1 (PTDSS1, Q2KHY9); Ethanolaminephosphotransferase 1 (SELENOI, Q17QM4)

## Metabolites
Adenosine diphosphate; Adenosine triphosphate; CDP-Ethanolamine; Carbon dioxide; Choline; Cytidine monophosphate; Cytidine triphosphate; DG(15:0/22:2(13Z,16Z)/0:0); Ethanolamine; Hydrogen Ion; L-Serine; O-Phosphoethanolamine; PC(15:0/22:2(13Z,16Z)); PE(15:0/22:2(13Z,16Z)); PS(15:0/22:2(13Z,16Z)); Pyrophosphate

## Reactions
1. PC(15:0/22:2(13Z,16Z)) + L-Serine => Choline + PS(15:0/22:2(13Z,16Z)); catalysed by Phosphatidylserine synthase 1 (PTDSS1); EC 2.7.8.-
2. Transport: PS(15:0/22:2(13Z,16Z)) [Endoplasmic Reticulum Membrane] => PS(15:0/22:2(13Z,16Z)) [Mitochondrial Inner Membrane]
3. PS(15:0/22:2(13Z,16Z)) => Carbon dioxide + PE(15:0/22:2(13Z,16Z)); catalysed by Phosphatidylserine decarboxylase proenzyme, mitochondrial (PISD)
4. Transport: PE(15:0/22:2(13Z,16Z)) [Endoplasmic Reticulum Membrane] => PE(15:0/22:2(13Z,16Z)) [Mitochondrial Inner Membrane]
5. Ethanolamine + Adenosine triphosphate => Adenosine diphosphate + Hydrogen Ion + O-Phosphoethanolamine; catalysed by Choline kinase alpha (CHKA); EC 2.7.1.82
6. Cytidine triphosphate + O-Phosphoethanolamine => CDP-Ethanolamine + Pyrophosphate; catalysed by Ethanolamine-phosphate cytidylyltransferase (PCYT2); EC 2.7.7.14
7. CDP-Ethanolamine + DG(15:0/22:2(13Z,16Z)/0:0) => Cytidine monophosphate + PE(15:0/22:2(13Z,16Z)); catalysed by Ethanolaminephosphotransferase 1 (SELENOI)

## Linked pathways
Phosphatidylcholine Biosynthesis via PC(15:0/22:2(13Z,16Z))

## References
PMID 19393038, PMID 16305752, PMID 6859873